AGORA2 Pseudomonas aeruginosa 9BR: ROS detoxification
Organism: Pseudomonas aeruginosa 9BR
3 reactions and 15 genes.
Reactions are grouped by the subsystem they have in other AGORA2 strains.

- 2 H+ + 2 superoxide → Hydrogen peroxide + O2 in the cytoplasm. Superoxide Dismutase (EC 1.15.1.1), encoded by GW5_RS0125630 or WP_003094005.1 or GW5_RS0125115 or WP_003098862.1. KEGG R00275; MetaNetX MNXR104498.
- Hydrogen peroxide + Reduced thioredoxin → 2 H2O + Oxidized thioredoxin in the cytoplasm. hydrogen peroxide reductase (thioredoxin) (EC 1.11.1.7), encoded by GW5_RS0113625 or WP_003102387.1 or GW5_RS0104680 or GW5_RS0130325. MetaNetX MNXR84323.
- 2 Hydrogen peroxide → 2 H2O + O2 in the cytoplasm. Hydrogen-Peroxide:Hydrogen-Peroxide Oxidoreductase Ec:1.11.1.6, encoded by WP_003103909.1 or GW5_RS0110610 or GW5_RS0111660 or GW5_RS0124410 or WP_003094881.1 or GW5_RS0126985 or WP_019726123.1 or GW5_RS0110610 or WP_003103909.1 or WP_003094881.1 or GW5_RS0126985 or WP_019726123.1 or GW5_RS0111660 or GW5_RS0124410. MetaNetX MNXR1045.

Genes: GW5_RS0125630, WP_003094005.1, GW5_RS0125115, WP_003098862.1, GW5_RS0113625, WP_003102387.1, GW5_RS0104680, GW5_RS0130325, WP_003103909.1, GW5_RS0110610, GW5_RS0111660, GW5_RS0124410, WP_003094881.1, GW5_RS0126985, WP_019726123.1